One subsystem of AGORA2 Intestinimonas nov ERR1022454, a genome-scale metabolic model of Intestinimonas nov ERR1022454, version 2.01: 10 reactions and 10 genes.
Reactions are grouped by the subsystem they have in other AGORA2 strains.

1. Acetyl Coenzyme A C-Acetyltransferase, EC 2.3.1.9
   2 Acetyl-CoA ⇌ Acetoacetyl-CoA + Coenzyme A  (cytoplasm)
   Genes: ERR1022454.contigs.RAST.CDS.3496 or ERR1022454.contigs.RAST.CDS.1335 or ERR1022454.contigs.RAST.CDS.1335 or ERR1022454.contigs.RAST.CDS.3496
   Rhea 21039; KEGG R00238; MetaNetX MNXR95194

2. anthranilate synthase, EC 4.1.3.27
   chorismate + L-glutamine → anthranilate + L-glutamate + proton + Pyruvate  (cytoplasm)
   Genes: ERR1022454.contigs.RAST.CDS.1573 and ERR1022454.contigs.RAST.CDS.1572
   MetaNetX MNXR32743

3. anthranilate phosphoribosyltransferase, EC 2.4.2.18
   anthranilate + 5-Phospho-alpha-D-ribose 1-diphosphate → Diphosphate + N-(5-Phospho-D-ribosyl)anthranilate  (cytoplasm)
   Genes: ERR1022454.contigs.RAST.CDS.1571
   MetaNetX MNXR68365

4. phosphoribosylanthranilate isomerase, EC 5.3.1.24
   N-(5-Phospho-D-ribosyl)anthranilate ⇌ 1-(2-Carboxyphenylamino)-1-deoxy-D-ribulose 5-phosphate  (cytoplasm)
   Genes: ERR1022454.contigs.RAST.CDS.1569
   MetaNetX MNXR4422

5. indole-3-glycerol-phosphate synthase, EC 4.1.1.48
   1-(2-Carboxyphenylamino)-1-deoxy-D-ribulose 5-phosphate + proton → C-(3-Indolyl)-glycerol 3-phosphate + Carbon dioxide + Water  (cytoplasm)
   Genes: ERR1022454.contigs.RAST.CDS.1570
   MetaNetX MNXR3091

6. tryptophan synthase (indoleglycerol phosphate), EC 4.2.1.20
   C-(3-Indolyl)-glycerol 3-phosphate + L-serine → Glyceraldehyde 3-phosphate + Water + L-tryptophan  (cytoplasm)
   Genes: ERR1022454.contigs.RAST.CDS.1567 and ERR1022454.contigs.RAST.CDS.1568
   MetaNetX MNXR7565

7. (1S,2R)-1-C-(indol-3-yl)glycerol 3-phosphate, EC 4.2.1.20
   C-(3-Indolyl)-glycerol 3-phosphate ⇌ Glyceraldehyde 3-phosphate + Indole  (cytoplasm)
   Genes: ERR1022454.contigs.RAST.CDS.1568 and ERR1022454.contigs.RAST.CDS.1567
   MetaNetX MNXR9546

8. tryptophan synthase (indole), EC 4.2.1.122, 4.2.1.20
   Indole + L-serine → Water + L-tryptophan  (cytoplasm)
   Genes: ERR1022454.contigs.RAST.CDS.1568 and ERR1022454.contigs.RAST.CDS.1567

9. Tryptophanase (L-tryptophan) irreversible
   Water + L-tryptophan → Indole + Ammonium + Pyruvate  (cytoplasm)
   Genes: ERR1022454.contigs.RAST.CDS.143

10. anthranilate synthase 2, EC 4.1.3.27
   chorismate + Ammonium → anthranilate + Water + proton + Pyruvate  (cytoplasm)
   Genes: ERR1022454.contigs.RAST.CDS.1573 and ERR1022454.contigs.RAST.CDS.1572
   MetaNetX MNXR81688

Subsystem: Tryptophan metabolism